SRR9274719.asm1 (Gibbons-Lab/2021_microbiome_course_data): Nitrogen metabolism
Organism: an organism or community that the file does not name
8 reactions and 6 genes.
The model file names no subsystems; reactions are grouped by the subsystem or pathway that their identifiers have in BiGG, VMH, KEGG or MetaCyc, so a group may be only a fragment of its pathway.

- Allantoin + H2O → Allantoate + H+ in the cytosol. Allantoinase (EC 3.5.2.5), encoded by k141_24_17 or k141_62_154.
- CO2 + H2O ⇌ Carbonic acid in the cytosol. Carboxylic acid dissociation, encoded by k141_34_31.
- 2 H+ [periplasm] + Nitrite [periplasm] + 3 Ubiquinol-8 [cytosol] → 2 H2O [periplasm] + Ammonium [periplasm] + 3 Ubiquinone-8 [cytosol]. Nitrite Reductase (Ubiquinole-8, periplasm), no gene assigned.
- H2O + 2 H+ + (-)-Ureidoglycolate → CO2 + Glyoxylate + 2 Ammonium in the cytosol. Ureidoglycolate hydrolase (EC 3.5.1.116, 3.5.3.19), no gene assigned.
- ATP + Bicarbonate + Urea ⇌ ADP + Allophanate + H+ + Phosphate in the cytosol. Urea carboxylase (EC 6.3.4.6), no gene assigned.
- Allophanate + H2O + 3 H+ → 2 CO2 + 2 Ammonium in the cytosol. Allophanate hydrolase (EC 3.5.1.54), encoded by k141_34_87.
- L-Glutamate + H2O + NAD+ ⇌ 2-Oxoglutarate + 2 H+ + NADH + Ammonia in the cytosol. Glutamate dehydrogenase (NAD) (EC 1.4.1.2, 1.4.1.3, 1.4.1.4), encoded by k141_34_27.
- 2-Oxoglutarate + 2 Reduced ferredoxin + L-Glutamine + 2 H+ → 2 Oxidized ferredoxin + 2 L-Glutamate in the cytosol. L-glutamate ferredoxin oxidoreductase (EC 1.4.7.1), encoded by k141_62_141.